SRR9205980.asm1 (Gibbons-Lab/2021_microbiome_course_data): Threonine and Lysine Metabolism
Organism: an organism or community that the file does not name
16 reactions and 21 genes.
The model file names no subsystems; reactions are grouped by the subsystem or pathway that their identifiers have in BiGG, VMH, KEGG or MetaCyc, so a group may be only a fragment of its pathway.

1. Aspartate kinase (ASPK), EC 2.7.2.4
   L-Aspartate + ATP <-> 4-Phospho-L-aspartate + ADP  (cytosol)
   Genes: k141_48_410 or k141_63_128
   Rhea 23776, 23777; KEGG R00480; MetaNetX MNXR96085

2. Aspartate-semialdehyde dehydrogenase (ASAD), EC 1.2.1.11
   L-Aspartate 4-semialdehyde + NADP+ + Phosphate <-> 4-Phospho-L-aspartate + H+ + NADPH  (cytosol)
   Genes: k141_48_421
   Rhea 24284, 24285; KEGG R02291; MetaNetX MNXR96039

3. L-allo-threonine dehydrogenase (ATHRDHr), EC 1.1.1.381
   L-Allo-threonine + NADP+ <-> L-2-Amino-3-oxobutanoate + H+ + NADPH  (cytosol)
   Genes: k141_58_90
   Rhea 30055, 30056; KEGG R10851; MetaNetX MNXR96121

4. Homoserine dehydrogenase (NADPH) (HSDy), EC 1.1.1.3
   L-Homoserine + NADP+ <-> L-Aspartate 4-semialdehyde + H+ + NADPH  (cytosol)
   Genes: k141_48_410 or k141_63_128
   Rhea 15761, 15762; KEGG R01775; MetaNetX MNXR100734

5. Dihydrodipicolinate synthase (DHDPS)
   L-Aspartate 4-semialdehyde + Pyruvate -> 2,3-Dihydrodipicolinate + 2 H2O + H+  (cytosol)
   Genes: k141_37_161
   Rhea 14845, 14846; MetaNetX MNXR125801

6. Dihydrodipicolinate reductase (NADPH) (DHDPRy), EC 1.3.1.26
   2,3-Dihydrodipicolinate + H+ + NADPH -> NADP+ + 2,3,4,5-Tetrahydrodipicolinate  (cytosol)
   Genes: k141_63_177
   MetaNetX MNXR134418

7. Tetrahydrodipicolinate succinylase (THDPS), EC 2.3.1.117
   H2O + Succinyl-CoA + 2,3,4,5-Tetrahydrodipicolinate -> CoA + N-Succinyl-2-L-amino-6-oxoheptanedioate  (cytosol)
   Genes: k141_47_18 or k141_48_408
   Rhea 17325, 17326; KEGG R04365; MetaNetX MNXR104806

8. Succinyldiaminopimelate transaminase (SDPTA), EC 2.6.1.17
   2-Oxoglutarate + N-Succinyl-LL-2,6-diaminoheptanedioate <-> L-Glutamate + N-Succinyl-2-L-amino-6-oxoheptanedioate  (cytosol)
   Genes: k141_37_30 or k141_47_40 or k141_48_142 or k141_58_172 or k141_63_160
   Rhea 11960, 11961; KEGG R04475; MetaNetX MNXR104301

9. Homoserine kinase (HSK), EC 2.7.1.39
   ATP + L-Homoserine -> ADP + H+ + O-Phospho-L-homoserine  (cytosol)
   Genes: k141_28_30
   Rhea 13985, 13986; KEGG R01771; MetaNetX MNXR100737

10. Threonine synthase (THRS), EC 4.2.3.1
   H2O + O-Phospho-L-homoserine -> Phosphate + L-Threonine  (cytosol)
   Genes: k141_28_29 or k141_47_11
   Rhea 10840, 10841; KEGG R01466; MetaNetX MNXR104846

11. Threonine aldolase (THRA), EC 4.1.2.48, 4.1.2.5
   L-Threonine -> Acetaldehyde + Glycine  (cytosol)
   Genes: k141_47_58
   Rhea 19625, 19626; KEGG R00751; MetaNetX MNXR104833

12. Phospho-L-threonine phosphatase (periplasmic) (PTHRpp), EC 3.1.3
   H2O + L-Threonine O-3-phosphate -> Phosphate + L-Threonine  (periplasm)
   Genes: k141_18_29
   Rhea 30579, 30580; MetaNetX MNXR103332

13. Succinyl-diaminopimelate desuccinylase (SDPDS), EC 3.5.1.18
   H2O + N-Succinyl-LL-2,6-diaminoheptanedioate -> LL-2,6-Diaminoheptanedioate + Succinate  (cytosol)
   Genes: k141_63_20
   Rhea 22608, 22609; KEGG R02734; MetaNetX MNXR104300

14. Diaminopimelate epimerase (DAPE), EC 5.1.1.7
   LL-2,6-Diaminoheptanedioate <-> Meso-2,6-Diaminoheptanedioate  (cytosol)
   Genes: k141_24_8
   Rhea 15393, 15394; KEGG R02735; MetaNetX MNXR97143

15. Diaminopimelate decarboxylase (DAPDC), EC 4.1.1.20
   Meso-2,6-Diaminoheptanedioate + H+ -> CO2 + L-Lysine  (cytosol)
   Genes: k141_63_70
   Rhea 15101, 15102; KEGG R00451; MetaNetX MNXR97141

16. L-allo-Threonine Aldolase (THRA2)
   L-Allo-threonine -> Acetaldehyde + Glycine  (cytosol)
   Genes: k141_47_58